HISTIDINE METABOLISM in an organism or community that the file does not name
Subsystem of reduced_model_CF_WT_P2_Bio143 (LewisLabUCSD/iCHO3K), a genome-scale metabolic model of an organism or community that the file does not name. It holds 7 reactions and 16 genes.

1. non-enzymatic
   3 h2o + 4-imidazolone-5-propanoate <=> H+ + ammonium + 4-oxoglutaramate + formate  (cytosol)

2. histidine decarboxylase, EC 4.1.1.22, 4.1.1.28
   H+ + l-histidine => co2 + histamine extracellular  (cytosol)
   Genes: Ddc or Hdc

3. S-Adenosyl-L-methionine:histamine N-tele-methyltransferase, EC 2.1.1.8
   s-adenosyl-l-methionine + histamine extracellular => H+ + s-adenosyl-l-homocysteine + n-methylhistamine  (cytosol)
   Genes: LOC100759779 or LOC100761300

4. N-Methylhistamine:oxygen oxidoreductase (deaminating)
   h2o + o2 + n-methylhistamine => ammonium + hydrogen peroxide + 3-methylimidazole acetaldehyde  (cytosol)
   Genes: LOC100771382 or Aoc3 or Aoc2 or LOC100763954

5. 3-Methylimidazole acetaldehyde:NAD+ oxidoreductase
   h2o + NAD+ + 3-methylimidazole acetaldehyde => 2 H+ + NADH + 3-methylimidazoleacetic acid  (cytosol)
   Genes: LOC100757371 or LOC100755596 or Maob or LOC100756470 or Aldh1a3 or Aldh3b2

6. imidazolonepropionase, EC 3.5.2, 3.5.2.7
   h2o + 4-imidazolone-5-propanoate => H+ + n-formimidoyl-l-glutamate  (cytosol)
   Genes: Amdhd1

7. Glutamate formimidoyltransferase, EC 2.1.2.5, 4.3.1.4
   H+ + 5,6,7,8-tetrahydrofolate + n-formimidoyl-l-glutamate => l-glutamate(1-) + 5-formiminotetrahydrofolate  (cytosol)
   Genes: Ftcd